A KEGG organism pathway
Organism: Caulobacter sp. FWC26 (Prokaryotes > Bacteria > Alphaproteobacteria > Caulobacter)
Projected from a reference pathway through KEGG orthologs, so not all of it need apply to this organism.
Only part of this genome's gene assignments is listed here.

Reaction sequence 1
1) L-Aspartate => 4-Phospho-L-aspartate. ATP + L-Aspartate <=> ADP + 4-Phospho-L-aspartate (R00480, EC 2.7.2.4). Catalysed by aspartate kinase: CSW63_18935.
2) 4-Phospho-L-aspartate => L-Aspartate 4-semialdehyde. L-Aspartate 4-semialdehyde + Orthophosphate + NADP+ <=> 4-Phospho-L-aspartate + NADPH + H+ (R02291, EC 1.2.1.11). Catalysed by aspartate-semialdehyde dehydrogenase: CSW63_02625, CSW63_21295.
3) L-Aspartate 4-semialdehyde => (2S,4S)-4-Hydroxy-2,3,4,5-tetrahydrodipicolinate. L-Aspartate 4-semialdehyde + Pyruvate <=> (2S,4S)-4-Hydroxy-2,3,4,5-tetrahydrodipicolinate + H2O (R10147, EC 4.3.3.7). Catalysed by 4-hydroxy-tetrahydrodipicolinate synthase: CSW63_09285.
4) (2S,4S)-4-Hydroxy-2,3,4,5-tetrahydrodipicolinate => 2,3,4,5-Tetrahydrodipicolinate. 2,3,4,5-Tetrahydrodipicolinate + NAD+ + H2O <=> (2S,4S)-4-Hydroxy-2,3,4,5-tetrahydrodipicolinate + NADH + H+ (R04198, EC 1.17.1.8). Catalysed by 4-hydroxy-tetrahydrodipicolinate reductase: CSW63_22075. Alternatively: 2,3,4,5-Tetrahydrodipicolinate + NADP+ + H2O <=> (2S,4S)-4-Hydroxy-2,3,4,5-tetrahydrodipicolinate + NADPH + H+ (R04199, EC 1.17.1.8). Catalysed by 4-hydroxy-tetrahydrodipicolinate reductase: CSW63_22075.
5) 2,3,4,5-Tetrahydrodipicolinate => N-Succinyl-2-L-amino-6-oxoheptanedioate. Succinyl-CoA + 2,3,4,5-Tetrahydrodipicolinate + H2O <=> CoA + N-Succinyl-2-L-amino-6-oxoheptanedioate (R04365, EC 2.3.1.117). Catalysed by 2,3,4,5-tetrahydropyridine-2,6-dicarboxylate N-succinyltransferase: dapD (CSW63_21150).
6) N-Succinyl-2-L-amino-6-oxoheptanedioate <=> N-Succinyl-LL-2,6-diaminoheptanedioate. N-Succinyl-LL-2,6-diaminoheptanedioate + 2-Oxoglutarate <=> N-Succinyl-2-L-amino-6-oxoheptanedioate + L-Glutamate (R04475, EC 2.6.1.17). Catalysed by acetylornithine/N-succinyldiaminopimelate aminotransferase: CSW63_16130; N-succinyldiaminopimelate aminotransferase: CSW63_19535.
7) N-Succinyl-LL-2,6-diaminoheptanedioate => LL-2,6-Diaminoheptanedioate. N-Succinyl-LL-2,6-diaminoheptanedioate + H2O <=> Succinate + LL-2,6-Diaminoheptanedioate (R02734, EC 3.5.1.18). Catalysed by succinyl-diaminopimelate desuccinylase: CSW63_21185.
8) LL-2,6-Diaminoheptanedioate <=> meso-2,6-Diaminoheptanedioate (R02735, EC 5.1.1.7). Catalysed by diaminopimelate epimerase: CSW63_22790.
9) meso-2,6-Diaminoheptanedioate => L-Lysine. meso-2,6-Diaminoheptanedioate <=> L-Lysine + CO2 (R00451, EC 4.1.1.20). Catalysed by diaminopimelate decarboxylase: lysA (CSW63_15940).

Further reactions
  meso-2,6-Diaminoheptanedioate => UDP-N-acetylmuramoyl-L-alanyl-gamma-D-glutamyl-meso-2,6-diaminopimelate. ATP + UDP-N-acetylmuramoyl-L-alanyl-D-glutamate + meso-2,6-Diaminoheptanedioate <=> ADP + Orthophosphate + UDP-N-acetylmuramoyl-L-alanyl-gamma-D-glutamyl-meso-2,6-diaminopimelate (R02788, EC 6.3.2.13). Catalysed by UDP-N-acetylmuramoyl-L-alanyl-D-glutamate--2,6-diaminopimelate ligase: CSW63_07900.
  UDP-N-acetylmuramoyl-L-alanyl-gamma-D-glutamyl-meso-2,6-diaminopimelate => UDP-N-acetylmuramoyl-L-alanyl-D-glutamyl-6-carboxy-L-lysyl-D-alanyl-D-alanine. ATP + UDP-N-acetylmuramoyl-L-alanyl-gamma-D-glutamyl-meso-2,6-diaminopimelate + D-Alanyl-D-alanine <=> ADP + Orthophosphate + UDP-N-acetylmuramoyl-L-alanyl-D-glutamyl-6-carboxy-L-lysyl-D-alanyl-D-alanine (R04617, EC 6.3.2.10). Catalysed by UDP-N-acetylmuramoyl-tripeptide--D-alanyl-D-alanine ligase: murF (CSW63_07905).
  L-Homoserine <=> L-Aspartate 4-semialdehyde. L-Homoserine + NAD+ <=> L-Aspartate 4-semialdehyde + NADH + H+ (R01773, EC 1.1.1.3). Catalysed by homoserine dehydrogenase: CSW63_13840.
  L-Homoserine <=> L-Aspartate 4-semialdehyde. L-Homoserine + NADP+ <=> L-Aspartate 4-semialdehyde + NADPH + H+ (R01775, EC 1.1.1.3). Catalysed by homoserine dehydrogenase: CSW63_13840.

The pathway described above: Lysine biosynthesis - Caulobacter sp. FWC26
KEGG pathway cauf00300
Class: Metabolism > Amino acid metabolism

Modules complete in this genome
  Lysine biosynthesis, succinyl-DAP pathway, aspartate => lysine (M00016)
